One subsystem of 2702.524 (emmamglass/bacterialvaginosis_interactions), a genome-scale metabolic model of Gardnerella vaginalis: 34 reactions and 33 genes.
The model file names no subsystems; reactions are grouped by the subsystem or pathway that their identifiers have in BiGG, VMH, KEGG or MetaCyc, so a group may be only a fragment of its pathway.
The model names genes by KEGG entries, such as gvh:HMPREF9231_0807. These are probably homologs, not this organism's own genes.

1. CARBPSYN-RXN, EC 6.3.5.5
   2 ATP + L-Glutamine + H2CO3 + H2O → 2 ADP + Phosphate + L-Glutamate + Carbamoylphosphate + 2 H+  (cytosol)
   Genes: gvh:HMPREF9231_0807 or haxi:HAALTHF_04080n or gvh:HMPREF9231_0806

2. ASPCARBTRANS-RXN, EC 2.1.3.2
   L-Aspartate + Carbamoylphosphate → Phosphate + H+ + N-Carbamoyl-L-aspartate  (cytosol)
   Genes: gvg:HMPREF0421_20748

3. Dihydroorotase, EC 3.5.2.3
   N-Carbamoyl-L-aspartate + H+ ⇌ H2O + S-Dihydroorotate  (cytosol)
   Genes: gvg:HMPREF0421_20749

4. (S)-dihydroorotate:quinone oxidoreductase, EC 1.3.5.2
   S-Dihydroorotate + Chinone ⇌ Quinol + Orotate  (cytosol)
   Genes: gvh:HMPREF9231_1161

5. OPRT, EC 2.4.2.10
   Orotidylic acid + PPi + H+ ⇌ PRPP + Orotate  (cytosol)
   Genes: gvh:HMPREF9231_0811 or bla:BLA_0674

6. UMP diphosphorylase, EC 2.4.2.9
   Uracil + PRPP → PPi + H+ + UMP  (cytosol)
   Genes: gvg:HMPREF0421_20089

7. Ump Kinase, EC 2.7.4.14, 2.7.4.22, 2.7.4.4
   UMP + ATP + H+ ⇌ ADP + UDP  (cytosol)
   Genes: ske:Sked_19860 or gvg:HMPREF0421_20809

8. Rxnqt-4150, EC 3.1.3.5
   H2O + UMP → Uridine + Phosphate  (cytosol)
   Genes: bih:BIP78_1623

9. Uridine:Phosphate Alpha-D-Ribosyltransferase, EC 2.4.2.2, 2.4.2.3
   Phosphate + Uridine ⇌ Uracil + Ribose 1-phosphate  (cytosol)
   Genes: psyt:DSAG12_03462

10. deoxyuridine:orthophosphate 2-deoxy-D-ribosyltransferase, EC 2.4.2.1, 2.4.2.23, 2.4.2.3
   Phosphate + Deoxyuridine ⇌ Uracil + deoxyribose-1-phosphate  (cytosol)
   Genes: psyt:DSAG12_03462

11. dUTP:uridine 5'-phosphotransferase, EC 2.7.1.48
   Uridine + dUTP ⇌ H+ + UMP + dUDP  (cytosol)

12. 2'-Deoxyuridine 5'-diphosphate:oxidized-thioredoxin, EC 1.17.4.1
   UDP + trdrd ⇌ dUDP + trdox + H2O  (cytosol)
   Genes: gvh:HMPREF9231_0189 or mev:Metev_0772 or gvg:HMPREF0421_21333

13. ATP:dUMP phosphotransferase, EC 2.7.4.4, 2.7.4.9
   ATP + H+ + dUMP ⇌ ADP + dUDP  (cytosol)
   Genes: gvg:HMPREF0421_20269

14. 2'-Deoxycytidine diphosphate:oxidized-thioredoxin 2'-oxidoreductase, EC 1.17.4.1
   CDP + trdrd ⇌ dCDP + H2O + trdox  (cytosol)
   Genes: gvh:HMPREF9231_0189 or mev:Metev_0772 or gvg:HMPREF0421_21333

15. Cytidylate Kinase, EC 2.7.4.14, 2.7.4.25
   dCMP + ATP + H+ ⇌ ADP + dCDP  (cytosol)
   Genes: ske:Sked_19860

16. Thioredoxin Reductase (Nadph), EC 1.6.4.5, 1.8.1.9
   NADPH + H+ + trdox ⇌ NADP + trdrd  (cytosol)
   Genes: gvg:HMPREF0421_20118 or cmr:Cycma_1744 or tvo:TVG1183005 or tsm:ASU32_13775

17. (S)-Dihydroorotate:Nad+ Oxidoreductase, EC 1.3.1.14, 1.3.3.2
   NAD + S-Dihydroorotate ⇌ NADH + H+ + Orotate  (cytosol)
   Genes: gvg:HMPREF0421_20752

18. Cytidylate Kinase, EC 2.7.4.14, 2.7.4.25
   CMP + ATP + H+ ⇌ ADP + CDP  (cytosol)
   Genes: ske:Sked_19860

19. Cytidine-5'-Monophosphate Phosphoribohydrolase, EC 3.2.2.10
   H2O + CMP ⇌ Cytosine + alpha-D-Ribose 5-phosphate  (cytosol)
   Genes: prag:EKN56_03970

20. ODCase, EC 4.1.1.23
   H+ + Orotidylic acid → CO2 + UMP  (cytosol)
   Genes: gvh:HMPREF9231_0805 or gvg:HMPREF0421_20750

21. ATP:pseudouridine 5'-phosphotransferase, EC 2.7.1.83
   Pseudouridine + ATP ⇌ Pseudouridine 5'-phosphate + ADP + H+  (cytosol)
   Genes: gvg:HMPREF0421_21148

22. 5'-Nucleotidase (Dcmp), EC 3.1.3.-, 3.1.3.5
   H2O + dCMP → Deoxycytidine + Phosphate  (cytosol)
   Genes: bih:BIP78_1623

23. Cytidine-5'-Monophosphate Phosphohydrolase, EC 3.1.3.5, 3.1.3.91
   H2O + CMP → Cytidine + Phosphate  (cytosol)
   Genes: bih:BIP78_1623

24. Dctp Deaminase, EC 3.5.4.13
   dCTP + H2O + H+ ⇌ NH3 + dUTP  (cytosol)
   Genes: gvg:HMPREF0421_20194

25. Dutp Pyrophosphatase, EC 3.6.1.19, 3.6.1.23
   dUTP + H2O → dUMP + PPi + 2 H+  (cytosol)
   Genes: gvg:HMPREF0421_20624 or gvh:HMPREF9231_1158 or cst:CLOST_0588

26. 5,10-Methylenetetrahydrofolate:dUMP C-methyltransferase, EC 2.1.1.45
   5-10-Methylenetetrahydrofolate + dUMP → dTMP + Dihydrofolate  (cytosol)
   Genes: gvg:HMPREF0421_20547

27. 5'-nucleotidase (dTMP), EC 3.1.3.35, 3.1.3.5
   H2O + dTMP → Thymidine + Phosphate  (cytosol)
   Genes: bih:BIP78_1623

28. Thymidylate Kinase, EC 2.7.4.12, 2.7.4.13, 2.7.4.9
   ATP + H+ + dTMP ⇌ dTDP + ADP  (cytosol)
   Genes: gvg:HMPREF0421_20269

29. Atp:Dtdp Phosphotransferase, EC 2.7.4.6
   ATP + dTDP ⇌ TTP + ADP  (cytosol)

30. 5'-Nucleotidase (Dump), EC 3.1.3.5
   H2O + dUMP → Deoxyuridine + Phosphate  (cytosol)
   Genes: bih:BIP78_1623

31. P1,P4-Bis(5'-Uridyl)-Tetraphosphate Uridylohydrolase, EC 3.6.1.17
   UppppU + H2O → UTP + H+ + UMP  (cytosol)
   Genes: pas:Pars_2202

32. CTP synthase, EC 6.3.4.2
   H2O + ATP + L-Glutamine + UTP → CTP + ADP + Phosphate + L-Glutamate + 2 H+  (cytosol)
   Genes: gvh:HMPREF9231_0452

33. CTP aminohydrolase, EC 3.5.4.13
   H2O + CTP + H+ ⇌ NH3 + UTP  (cytosol)
   Genes: gvg:HMPREF0421_20194

34. Utp:Ammonia Ligase (Adp-Forming), EC 6.3.4.2
   ATP + NH3 + UTP → ADP + Phosphate + CTP + 2 H+  (cytosol)
   Genes: gvh:HMPREF9231_0452

Genes: gvh:HMPREF9231_0807, haxi:HAALTHF_04080n, gvh:HMPREF9231_0806, gvh:HMPREF9231_0189, mev:Metev_0772, gvg:HMPREF0421_21333, gvh:HMPREF9231_0811, bla:BLA_0674, ske:Sked_19860, gvg:HMPREF0421_20809, gvg:HMPREF0421_20624, gvh:HMPREF9231_1158, cst:CLOST_0588, gvh:HMPREF9231_1161, gvh:HMPREF9231_0452, prag:EKN56_03970, gvg:HMPREF0421_20118, cmr:Cycma_1744, tvo:TVG1183005, tsm:ASU32_13775, gvh:HMPREF9231_0805, gvg:HMPREF0421_20750, gvg:HMPREF0421_20547, gvg:HMPREF0421_21148, bih:BIP78_1623, psyt:DSAG12_03462, gvg:HMPREF0421_20194, gvg:HMPREF0421_20749, gvg:HMPREF0421_20089, gvg:HMPREF0421_20752, gvg:HMPREF0421_20748, gvg:HMPREF0421_20269, pas:Pars_2202

Subsystem: Pyrimidine metabolism